Glycolysis / Gluconeogenesis in an organism or community that the file does not name
Subsystem of 2014_07_24_model (marichards/methanococcus), a genome-scale metabolic model of an organism or community that the file does not name. It holds 14 reactions and 16 genes.
The model file names no subsystems; reactions are grouped by the subsystem or pathway that their identifiers have in BiGG, VMH, KEGG or MetaCyc, so a group may be only a fragment of its pathway.

- 2-Phospho-D-glycerate <=> H2O + Phosphoenolpyruvate in the cytosol. 2-Phospho-D-glycerate hydro-lyase (EC 4.2.1.11), encoded by mmp0396.
- ATP + Pyruvate <=> ADP + Phosphoenolpyruvate in the cytosol. ATP:pyruvate O2-phosphotransferase (EC 2.7.1.40), encoded by mmp1605.
- H + Pyruvate + TPP => CO2 + 2-Hydroxyethyl-ThPP in the cytosol. pyruvate:thiamin diphosphate acetaldehydetransferase (EC 1.2.4.1, 2.2.1.6, 4.1.1.1), encoded by mmp0651 and mmp0650.
- H + CoA + Acetate + ATP => Acetyl-CoA + PPi + AMP in the cytosol. Acetate:CoA ligase (AMP-forming) (EC 6.2.1.1), encoded by mmp0148 or mmp1274.
- NAD + Ethanol <=> H + NADH + Acetaldehyde in the cytosol. Ethanol:NAD+ oxidoreductase (EC 1.1.1.1, 1.1.1.71), encoded by mmp0802.
- 2-Phospho-D-glycerate <=> 3-Phosphoglycerate in the cytosol. 2-Phospho-D-glycerate 2,3-phosphomutase (EC 5.4.2.1, 5.4.2.11, 5.4.2.12), encoded by mmp0598 or mmp1439 or mmp0112.
- H2O + Glyceraldehyde3-phosphate + Oxidizedferredoxin <=> 3 H + 3-Phosphoglycerate + Reducedferredoxin in the cytosol. D-glyceraldehyde-3-phosphate:ferredoxin oxidoreductase (EC 1.2.7.5, 1.2.7.6), encoded by mmp0945.
- H + ATP + 3-Phosphoglycerate <=> ADP + 1_3-Bisphospho-D-glycerate in the cytosol. ATP:3-phospho-D-glycerate 1-phosphotransferase (EC 2.7.2.3), encoded by mmp1532.
- NADPH + 1_3-Bisphospho-D-glycerate => NADP + Phosphate + Glyceraldehyde3-phosphate in the cytosol. D-Glyceraldehyde-3-phosphate:NADP+ oxidoreductase(phosphorylating) (EC 1.2.1.13, 1.2.1.59), encoded by mmp0325.
- NADP + Phosphate + Glyceraldehyde3-phosphate <=> NADPH + 1_3-Bisphospho-D-glycerate in the cytosol. D-Glyceraldehyde-3-phosphate:NAD+ oxidoreductase(phosphorylating) (EC 1.2.1.12, 1.2.1.59), encoded by mmp0325.
- Glyceraldehyde3-phosphate <=> Glycerone-phosphate in the cytosol. D-Glyceraldehyde-3-phosphate ketol-isomerase (EC 5.3.1.1), encoded by mmp0687.
- D-glucose-6-phosphate <=> beta-D-Glucose_6-phosphate in the cytosol. alpha-D-Glucose 6-phosphate ketol-isomerase (EC 5.1.3.15, 5.3.1.9), encoded by mmp1295.
- beta-D-Glucose_6-phosphate <=> D-fructose-6-phosphate in the cytosol. beta-D-Glucose 6-phosphate ketol-isomerase (EC 5.3.1.9), encoded by mmp1295.
- CoA + Acetate + ATP => Acetyl-CoA + Phosphate + ADP in the cytosol. Acetate:CoA ligase (ADP-forming) (EC 6.2.1.13), encoded by mmp0253.